One subsystem of Lactobacillus fermentum strain 279 (Tjmoutinho/Lactobacillus), a genome-scale metabolic model of Limosilactobacillus fermentum: 15 reactions and 17 genes.
The model file names no subsystems; reactions are grouped by the subsystem or pathway that their identifiers have in BiGG, VMH, KEGG or MetaCyc, so a group may be only a fragment of its pathway.

1. 5-Amino-2-oxopentanoate:2-oxoglutarate aminotransferase, EC 2.6.1.9
   2-Oxoglutarate + L-histidinol-phosphate <=> L-Glutamate + imidazole acetol-phosphate  (cytosol)
   Genes: 1613_._165_._peg_._411

2. N-Formimino-L-glutamate formiminohydrolase, EC 3.5.3.8
   L-Glutamate + Formamide => H2O + N-Formimino-L-glutamate  (cytosol)
   Genes: 1613_._165_._peg_._718

3. 5-Formiminotetrahydrofolate:L-glutamate N-formiminotransferase, EC 2.1.2.5
   L-Glutamate + 5-Formiminotetrahydrofolate <=> Tetrahydrofolate + N-Formimino-L-glutamate  (cytosol)
   Genes: 1613_._165_._peg_._449

4. 1-(5-phospho-D-ribosyl)-ATP:diphosphate phospho-alpha-D-ribosyl-transferase, EC 2.4.2.17
   ATP + PRPP => PPi + H+ + Phosphoribosyl-ATP  (cytosol)
   Genes: 1613_._165_._peg_._420

5. Phosphoribosyl-ATP pyrophosphohydrolase, EC 3.6.1.31
   H2O + Phosphoribosyl-ATP => PPi + 2 H+ + Phosphoribosyl-AMP  (cytosol)
   Genes: 1613_._165_._peg_._412 and 1613_._165_._peg_._413

6. 1-(5-phospho-D-ribosyl)-AMP 1,6-hydrolase, EC 3.5.4.19
   H2O + Phosphoribosyl-AMP <=> phosphoribosylformiminoaicar-phosphate  (cytosol)
   Genes: 1613_._165_._peg_._412 and 1613_._165_._peg_._413

7. N-(5'-Phospho-D-ribosylformimino)-5-amino-1- (5''-phospho-D-ribosyl)-4-imidazolecarboxamide ketol-isomerase, EC 5.3.1.16
   H+ + phosphoribosylformiminoaicar-phosphate <=> phosphoribulosylformimino-AICAR-phosphate  (cytosol)
   Genes: 1613_._165_._peg_._415

8. Imidazole-glycerol-3-phosphate synthase, EC 2.4.2.-, 4.1.3.-, 4.3.2.10
   L-Glutamine + phosphoribulosylformimino-AICAR-phosphate => L-Glutamate + 2 H+ + D-erythro-imidazol-glycerol-phosphate + AICAR  (cytosol)
   Genes: 1613_._165_._peg_._414 or 1613_._165_._peg_._422 or 1613_._165_._peg_._423

9. D-erythro-1-(Imidazol-4-yl)glycerol 3-phosphate hydro-lyase, EC 4.2.1.19
   D-erythro-imidazol-glycerol-phosphate => H2O + imidazole acetol-phosphate  (cytosol)
   Genes: 1613_._165_._peg_._417 or 1613_._165_._peg_._1078

10. L-Histidinol-phosphate phosphohydrolase, EC 3.1.3.15
   H2O + L-histidinol-phosphate => Phosphate + L-Histidinol  (cytosol)
   Genes: 1613_._165_._peg_._421

11. L-Histidinol:NAD+ oxidoreductase, EC 1.1.1.23
   NAD + L-Histidinol <=> NADH + H+ + L-Histidinal  (cytosol)
   Genes: 1613_._165_._peg_._418 or 1613_._165_._peg_._418

12. L-Histidinal:NAD+ oxidoreductase, EC 1.1.1.23
   H2O + NAD + L-Histidinal => NADH + 2 H+ + L-Histidine  (cytosol)
   Genes: 1613_._165_._peg_._418 or 1613_._165_._peg_._418

13. beta-Alanyl-N(pai)-methyl-L-histidine hydrolase, EC 3.4.13.20, 3.4.13.5
   H2O + Anserine <=> beta-Alanine + 1-Methylhistidine  (cytosol)
   Genes: 1613_._165_._peg_._1822

14. 4-imidazolone-5-propanoate amidohydrolase, EC 3.5.2.7
   H2O + H+ + 4-Imidazolone-5-propanoate => N-Formimino-L-glutamate  (cytosol)
   Genes: 1613_._165_._peg_._1098

15. N-Formyl-L-aspartate amidohydrolase, EC 3.5.1.15, 3.5.1.8
   H2O + N-Formyl-L-aspartate <=> L-Aspartate + Formate  (cytosol)
   Genes: 1613_._165_._peg_._650

Subsystem: Histidine metabolism